Reactions with no subsystem in an organism or community that the file does not name (part 39 of 226)
Subsystem of Universal-model-MNXref-all (YunliEricHsieh/IMIC), a genome-scale metabolic model of an organism or community that the file does not name. It holds 64337 reactions.

10168. MNXR136173_c
   sn-glycerol 3-phosphocholine + acyl phosphatidylglycerol <-> Phosphatidylglycerol (Ecoli) + Acyl-glycerophosphocholine  (cytosol)

10169. MNXR136174_c
   sn-glycero-3-phospho-(1'-rac-glycerol) + acyl phosphatidylglycerol <-> Phosphatidylglycerol (Ecoli) + acyl-glycerophosphoglycerol  (cytosol)

10170. MNXR136178_c
   glycerol + Cardiolipin (Ecoli) <-> 2 Phosphatidylglycerol (Ecoli)  (cytosol)

10171. MNXR147433_c
   CMP + Phosphatidylglycerophosphate <-> sn-glycerol 3-phosphate + CDP-diacylglycerol  (cytosol)

10172. MNXR101164_c
   (9Z)-tetradecenoate + sn-glycerol 3-phosphate <-> 2-tetradec-7-enoyl-sn-glycerol 3-phosphate + H2O  (cytosol)

10173. MNXR135863_c
   2-tetradec-7-enoyl-sn-glycerol 3-phosphate + H2O <-> sn-glycerol 3-phosphate + tetradecenoic acid  (cytosol)

10174. MNXR101165_c
   3 H(+) + hexadecanoate + sn-glycerol 3-phosphate <-> LPA(0:0/16:0) + H2O  (cytosol)

10175. MNXR146074_c
   hexadecanoate + LPA(0:0/16:0) <-> H(+) + 1,2-dihexadecanoyl-sn-glycero-3-phosphate + H2O  (cytosol)

10176. MNXR102350_c
   1,2-dihexadecanoyl-sn-glycerol + phosphate <-> 1,2-dihexadecanoyl-sn-glycero-3-phosphate + H2O  (cytosol)

10177. MNXR123328_c
   O-(S-hexadecanoylpantetheine-4'-phosphoryl)-L-serine residue + 1-hexadecanoyl-sn-glycero-3-phosphate <-> 1,2-dihexadecanoyl-sn-glycero-3-phosphate + a soluble [acyl-carrier protein]  (cytosol)

10178. MNXR146080_c
   H(+) + hexadecanoate + 1-hexadecanoyl-sn-glycero-3-phosphate <-> 1,2-dihexadecanoyl-sn-glycero-3-phosphate + H2O  (cytosol)

10179. MNXR153150_c
   2 H(+) + CMP + 1,2-dihexadecanoyl-sn-glycero-3-phosphate <-> 1,2-dihexadecanoyl-sn-glycero-3-CDP + H2O  (cytosol)

10180. MNXR145988_c
   CMP + Phosphatidylglycerophosphate (dihexadecanoyl, n-C16:0) <-> 1,2-dihexadecanoyl-sn-glycero-3-CDP + sn-glycerol 3-phosphate  (cytosol)

10181. MNXR146159_c
   2 H(+) + CMP + Phosphatidylserine (dihexadecanoyl, n-C16:0) <-> 1,2-dihexadecanoyl-sn-glycero-3-CDP + L-serine  (cytosol)

10182. MNXR155303_c
   2 H(+) + CMP + Cardiolipin (tetrahexadecanoyl, n-C16:0) <-> 1,2-dihexadecanoyl-sn-glycero-3-CDP + dipalmitoyl phosphatidylglycerol  (cytosol)

10183. MNXR167807_c
   H(+) + CMP + 1,2-dihexadecanoyl-sn-glycero-3-phospho-(1D-myo-inositol) <-> 1,2-dihexadecanoyl-sn-glycero-3-CDP + myo-inositol  (cytosol)

10184. MNXR171628_c
   H(+) + CMP + 1,2-dihexadecanoyl-sn-glycero-3-phospho-(1D-myo-inositol-3-phosphate) <-> 1,2-dihexadecanoyl-sn-glycero-3-CDP + 1D-myo-inositol 3-phosphate  (cytosol)

10185. MNXR175640_c
   CMP + 1,2-dihexadecanoyl-sn-glycero-3-phospho-(1'-sn-glycerol-3'-phosphate) <-> 2 H(+) + 1,2-dihexadecanoyl-sn-glycero-3-CDP + sn-glycerol 3-phosphate  (cytosol)

10186. MNXR181031_c
   H(+) + CMP + dipalmitoyl-L-1-phosphatidyl-inositol <-> 1,2-dihexadecanoyl-sn-glycero-3-CDP + myo-inositol  (cytosol)

10187. MNXR182116_c
   CMP + 1,2-dihexadecanoyl-sn-glycero-3-phosphoserine <-> 1,2-dihexadecanoyl-sn-glycero-3-CDP + L-serine  (cytosol)

10188. MNXR190200_c
   H(+) + CTP + 1,2-dihexadecanoyl-sn-glycero-3-phosphate <-> diphosphate + 1,2-dihexadecanoyl-sn-glycero-3-CDP  (cytosol)

10189. MNXR96560_c
   CMP + Phosphatidyl 1D myo inositol <-> 1,2-dihexadecanoyl-sn-glycero-3-CDP + myo-inositol  (cytosol)

10190. MNXR149878_c
   myo-inositol + phosphate <-> a myo-inositol phosphate + H2O  (cytosol)

10191. MNXR149879_c
   a myo-inositol phosphate + H2O <-> inositol + phosphate  (cytosol)

10192. MNXR145301_c
   H(+) + NADH + scyllo-inosose <-> inositol + NAD(+)  (cytosol)

10193. MNXR145611_c
   1D-myo-inositol 1-phosphate + H2O <-> inositol + phosphate  (cytosol)

10194. MNXR145612_c
   1D-myo-inositol 3-phosphate + H2O <-> inositol + phosphate  (cytosol)

10195. MNXR145620_c
   1D-myo-inositol 4-phosphate + H2O <-> inositol + phosphate  (cytosol)

10196. MNXR150709_c
   H(+) + NADH + scyllo-inosine <-> inositol + NAD(+)  (cytosol)

10197. MNXR151316_c
   inositol + phosphate <-> 1D-myo-inositol 2-phosphate + H2O  (cytosol)

10198. MNXR120956_c
   1D-myo-inositol 2,5-bisphosphate + H2O <-> 1D-myo-inositol 2-phosphate + phosphate  (cytosol)

10199. MNXR121922_c
   D-myo-inositol (1,2) bisphosphate + H2O <-> 1D-myo-inositol 2-phosphate + phosphate  (cytosol)

10200. MNXR121935_c
   1D-myo-inositol 2,4-bisphosphate + H2O <-> 4 H(+) + 1D-myo-inositol 2-phosphate + phosphate  (cytosol)

10201. MNXR151315_c
   myo-inositol + phosphate <-> 1D-myo-inositol 2-phosphate + H2O  (cytosol)

10202. MNXR152908_c
   sucrose + alpha-D-galactosyl-(1->3)-1D-myo-inositol <-> raffinose + inositol  (cytosol)

10203. MNXR152909_c
   sucrose + galactinol <-> myo-inositol + raffinose  (cytosol)

10204. MNXR153158_c
   CMP + 1-phosphatidyl-1D-myo-inositol(1-) <-> myo-inositol + CDP-diacylglycerol(2-)  (cytosol)

10205. MNXR153159_c
   CMP + 1-Phosphatidyl-D-myo-inositol <-> CDP-diacylglycerol + myo-inositol  (cytosol)

10206. MNXR147421_c
   CMP + Phosphatidate <-> CDP-diacylglycerol + H2O  (cytosol)

10207. MNXR147423_c
   CDP-diacylglycerol + CoA <-> (5Z,8Z,11Z,14Z)-eicosatetraenoyl-CoA + CDP-acylglycerol  (cytosol)

10208. MNXR119827_c
   H(+) + (5Z,8Z,11Z,14Z)-eicosatetraenoyl-CoA + malonyl-CoA <-> CO2 + (7Z,10Z,13Z,16Z)-3-oxodocosatetraenoyl-CoA + CoA  (cytosol)

10209. MNXR119860_c
   (3R)-hydroxy-(7Z,10Z,13Z,16Z)-docosatetraenoyl-CoA + NADP(+) <-> H(+) + (7Z,10Z,13Z,16Z)-3-oxodocosatetraenoyl-CoA + NADPH  (cytosol)

10210. MNXR129238_c
   (5Z,8Z,11Z,14Z)-eicosatetraenoyl-CoA + glycine <-> H(+) + N-(5Z,8Z,11Z,14Z)-eicosatetraenoyl-glycine + CoA  (cytosol)

10211. MNXR169450_c
   N-(5Z,8Z,11Z,14Z)-eicosatetraenoyl-glycine + O2 <-> N-(12S)-hydroperoxy-(5Z,8Z,10E,14Z)-eicosatetraenoyl-glycine  (cytosol)

10212. MNXR169455_c
   N-(5Z,8Z,11Z,14Z)-eicosatetraenoyl-glycine + O2 <-> N-(15S)-hydroperoxy-(5Z,8Z,11Z,13E)-eicosatetraenoyl-glycine  (cytosol)

10213. MNXR194202_c
   (5Z,8Z,11Z,14Z)-eicosatetraenoate + glycine <-> N-(5Z,8Z,11Z,14Z)-eicosatetraenoyl-glycine + H2O  (cytosol)

10214. MNXR131122_c
   (5Z,8Z,11Z,14Z)-eicosatetraenoyl-CoA + 1-Palmitoylglycerophosphocholine <-> 1-hexadecanoyl-2-eicosanoyl-sn-glycero-3-phosphocholine + CoA  (cytosol)

10215. MNXR168306_c
   eicosanoyl-CoA + 1-hexadecanoyl-sn-glycero-3-phosphocholine <-> 1-hexadecanoyl-2-eicosanoyl-sn-glycero-3-phosphocholine + CoA  (cytosol)

10216. MNXR146771_c
   (5Z,8Z,11Z,14Z)-eicosatetraenoyl-CoA + H2O <-> H(+) + (5Z,8Z,11Z,14Z)-eicosatetraenoate + CoA  (cytosol)

10217. MNXR101212_c
   (5Z,8Z,11Z,14Z)-eicosatetraenoate + Monoacylglycerol 2 (homo sapiens C18:0) cytosol <-> Diacylglycerol (homo sapiens, C18:0, C20:4) cytosol + H2O  (cytosol)

10218. MNXR102736_c
   1D-myo-inositol 1,4,5-trisphosphate + Diacylglycerol (homo sapiens, C18:0, C20:4) cytosol <-> Phosphatidylinositol 4,5-bisphosphate (homo sapiens, C18:0, C20:4) cytosol + H2O  (cytosol)

10219. MNXR102670_c
   Pail345p hs 18 0 20 4 + H2O <-> Phosphatidylinositol 4,5-bisphosphate (homo sapiens, C18:0, C20:4) cytosol + phosphate  (cytosol)

10220. MNXR102777_c
   Pail345p hs 18 0 20 4 + ADP <-> Phosphatidylinositol 4,5-bisphosphate (homo sapiens, C18:0, C20:4) cytosol + ATP  (cytosol)

10221. MNXR102799_c
   1D-myo-inositol 1,4-bisphosphate + Diacylglycerol (homo sapiens, C18:0, C20:4) cytosol <-> 1-Phosphatidyl-1D-myo-inositol 4-phosphate (homo sapiens, C18:0, C20:4) cytosol + H2O  (cytosol)

10222. MNXR102755_c
   1-Phosphatidyl-1D-myo-inositol 4-phosphate (homo sapiens, C18:0, C20:4) cytosol + ATP <-> Pail34p hs 18 0 20 4 + ADP  (cytosol)

10223. MNXR102693_c
   Pail345p hs 18 0 20 4 + ADP <-> Pail34p hs 18 0 20 4 + ATP  (cytosol)

10224. MNXR102834_c
   1-Phosphatidyl-1D-myo-inositol 4-phosphate (homo sapiens, C18:0, C20:4) cytosol + ADP <-> Phosphatidylinositol (homo sapiens, C18:0, C20:4) cytosol + ATP  (cytosol)

10225. MNXR102860_c
   1D-myo-inositol 1-phosphate + Diacylglycerol (homo sapiens, C18:0, C20:4) cytosol <-> Phosphatidylinositol (homo sapiens, C18:0, C20:4) cytosol + H2O  (cytosol)

10226. MNXR96536_c
   CMP + Phosphatidylinositol (homo sapiens, C18:0, C20:4) cytosol <-> myo-inositol + CDP diacylglycerol (homo sapiens, C18:0, C20:4) cytosol  (cytosol)

10227. MNXR153160_c
   CMP + 1-Phosphatidyl-myo-inositol <-> myo-inositol + CDP-diacylglycerol  (cytosol)

10228. MNXR153739_c
   myo-inositol + alpha-D-galactose <-> alpha-D-galactosyl-(1->3)-1D-myo-inositol + H2O  (cytosol)

10229. MNXR153740_c
   myo-inositol + D-galactose <-> alpha-D-galactosyl-(1->3)-1D-myo-inositol + H2O  (cytosol)

10230. MNXR153742_c
   myo-inositol + D-galactose <-> galactinol + H2O  (cytosol)

10231. MNXR173164_c
   myo-inositol + beta-D-galactose <-> galactinol + H2O  (cytosol)

10232. MNXR173165_c
   myo-inositol + alpha-D-galactose <-> galactinol + H2O  (cytosol)

10233. MNXR155076_c
   CDP-1,2-diacyl-sn-glycerol(20:5(5Z,8Z,11Z,14Z,17Z)/20:5(5Z,8Z,11Z,14Z,17Z)) + myo-inositol <-> Phosphatidylinositol(20:5(5Z,8Z,11Z,14Z,17Z)/20:5(5Z,8Z,11Z,14Z,17Z)) + CMP  (cytosol)

10234. MNXR160753_c
   Phosphatidylinositol(20:5(5Z,8Z,11Z,14Z,17Z)/20:5(5Z,8Z,11Z,14Z,17Z)) + ATP <-> 1-Phosphatidyl-1D-myo-inositol 3-phosphate(20:5(5Z,8Z,11Z,14Z,17Z)/20:5(5Z,8Z,11Z,14Z,17Z)) + ADP  (cytosol)

10235. MNXR160769_c
   Phosphatidylinositol(20:5(5Z,8Z,11Z,14Z,17Z)/20:5(5Z,8Z,11Z,14Z,17Z)) + phosphate <-> 1-Phosphatidyl-1D-myo-inositol 3-phosphate(20:5(5Z,8Z,11Z,14Z,17Z)/20:5(5Z,8Z,11Z,14Z,17Z)) + H2O  (cytosol)

10236. MNXR160785_c
   Phosphatidylinositol(20:5(5Z,8Z,11Z,14Z,17Z)/20:5(5Z,8Z,11Z,14Z,17Z)) + ATP <-> 1-Phosphatidyl-1D-myo-inositol 4-phosphate(20:5(5Z,8Z,11Z,14Z,17Z)/20:5(5Z,8Z,11Z,14Z,17Z)) + ADP  (cytosol)

10237. MNXR160726_c
   1-Phosphatidyl-1D-myo-inositol 4,5-bisphosphate(20:5(5Z,8Z,11Z,14Z,17Z)/20:5(5Z,8Z,11Z,14Z,17Z)) + ADP <-> 1-Phosphatidyl-1D-myo-inositol 4-phosphate(20:5(5Z,8Z,11Z,14Z,17Z)/20:5(5Z,8Z,11Z,14Z,17Z)) + ATP  (cytosol)

10238. MNXR160801_c
   1-Phosphatidyl-1D-myo-inositol 4,5-bisphosphate(20:5(5Z,8Z,11Z,14Z,17Z)/20:5(5Z,8Z,11Z,14Z,17Z)) + H2O <-> 1-Phosphatidyl-1D-myo-inositol 4-phosphate(20:5(5Z,8Z,11Z,14Z,17Z)/20:5(5Z,8Z,11Z,14Z,17Z)) + phosphate  (cytosol)

10239. MNXR155077_c
   CDP-1,2-diacyl-sn-glycerol(20:5(5Z,8Z,11Z,14Z,17Z)/16:1(9Z)) + myo-inositol <-> Phosphatidylinositol(20:5(5Z,8Z,11Z,14Z,17Z)/16:1(9Z)) + CMP  (cytosol)

10240. MNXR160754_c
   Phosphatidylinositol(20:5(5Z,8Z,11Z,14Z,17Z)/16:1(9Z)) + ATP <-> 1-Phosphatidyl-1D-myo-inositol 3-phosphate(20:5(5Z,8Z,11Z,14Z,17Z)/16:1(9Z)) + ADP  (cytosol)

10241. MNXR160770_c
   Phosphatidylinositol(20:5(5Z,8Z,11Z,14Z,17Z)/16:1(9Z)) + phosphate <-> 1-Phosphatidyl-1D-myo-inositol 3-phosphate(20:5(5Z,8Z,11Z,14Z,17Z)/16:1(9Z)) + H2O  (cytosol)

10242. MNXR160786_c
   Phosphatidylinositol(20:5(5Z,8Z,11Z,14Z,17Z)/16:1(9Z)) + ATP <-> 1-Phosphatidyl-1D-myo-inositol 4-phosphate(20:5(5Z,8Z,11Z,14Z,17Z)/16:1(9Z)) + ADP  (cytosol)

10243. MNXR160727_c
   1-Phosphatidyl-1D-myo-inositol 4,5-bisphosphate(20:5(5Z,8Z,11Z,14Z,17Z)/16:1(9Z)) + ADP <-> 1-Phosphatidyl-1D-myo-inositol 4-phosphate(20:5(5Z,8Z,11Z,14Z,17Z)/16:1(9Z)) + ATP  (cytosol)

10244. MNXR160802_c
   1-Phosphatidyl-1D-myo-inositol 4,5-bisphosphate(20:5(5Z,8Z,11Z,14Z,17Z)/16:1(9Z)) + H2O <-> 1-Phosphatidyl-1D-myo-inositol 4-phosphate(20:5(5Z,8Z,11Z,14Z,17Z)/16:1(9Z)) + phosphate  (cytosol)

10245. MNXR155078_c
   CDP-1,2-diacyl-sn-glycerol(20:5(5Z,8Z,11Z,14Z,17Z)/18:2(9Z,12Z)) + myo-inositol <-> Phosphatidylinositol(20:5(5Z,8Z,11Z,14Z,17Z)/18:2(9Z,12Z)) + CMP  (cytosol)

10246. MNXR160755_c
   Phosphatidylinositol(20:5(5Z,8Z,11Z,14Z,17Z)/18:2(9Z,12Z)) + ATP <-> 1-Phosphatidyl-1D-myo-inositol 3-phosphate(20:5(5Z,8Z,11Z,14Z,17Z)/18:2(9Z,12Z)) + ADP  (cytosol)

10247. MNXR160771_c
   Phosphatidylinositol(20:5(5Z,8Z,11Z,14Z,17Z)/18:2(9Z,12Z)) + phosphate <-> 1-Phosphatidyl-1D-myo-inositol 3-phosphate(20:5(5Z,8Z,11Z,14Z,17Z)/18:2(9Z,12Z)) + H2O  (cytosol)

10248. MNXR160787_c
   Phosphatidylinositol(20:5(5Z,8Z,11Z,14Z,17Z)/18:2(9Z,12Z)) + ATP <-> 1-Phosphatidyl-1D-myo-inositol 4-phosphate(20:5(5Z,8Z,11Z,14Z,17Z)/18:2(9Z,12Z)) + ADP  (cytosol)

10249. MNXR160728_c
   1-Phosphatidyl-1D-myo-inositol 4,5-bisphosphate(20:5(5Z,8Z,11Z,14Z,17Z)/18:2(9Z,12Z)) + ADP <-> 1-Phosphatidyl-1D-myo-inositol 4-phosphate(20:5(5Z,8Z,11Z,14Z,17Z)/18:2(9Z,12Z)) + ATP  (cytosol)

10250. MNXR160803_c
   1-Phosphatidyl-1D-myo-inositol 4,5-bisphosphate(20:5(5Z,8Z,11Z,14Z,17Z)/18:2(9Z,12Z)) + H2O <-> 1-Phosphatidyl-1D-myo-inositol 4-phosphate(20:5(5Z,8Z,11Z,14Z,17Z)/18:2(9Z,12Z)) + phosphate  (cytosol)

10251. MNXR155079_c
   CDP-1,2-diacyl-sn-glycerol(20:5(5Z,8Z,11Z,14Z,17Z)/16:0) + myo-inositol <-> Phosphatidylinositol(20:5(5Z,8Z,11Z,14Z,17Z)/16:0) + CMP  (cytosol)

10252. MNXR160756_c
   Phosphatidylinositol(20:5(5Z,8Z,11Z,14Z,17Z)/16:0) + ATP <-> 1-Phosphatidyl-1D-myo-inositol 3-phosphate(20:5(5Z,8Z,11Z,14Z,17Z)/16:0) + ADP  (cytosol)

10253. MNXR160772_c
   Phosphatidylinositol(20:5(5Z,8Z,11Z,14Z,17Z)/16:0) + phosphate <-> 1-Phosphatidyl-1D-myo-inositol 3-phosphate(20:5(5Z,8Z,11Z,14Z,17Z)/16:0) + H2O  (cytosol)

10254. MNXR160788_c
   Phosphatidylinositol(20:5(5Z,8Z,11Z,14Z,17Z)/16:0) + ATP <-> 1-Phosphatidyl-1D-myo-inositol 4-phosphate(20:5(5Z,8Z,11Z,14Z,17Z)/16:0) + ADP  (cytosol)

10255. MNXR160729_c
   1-Phosphatidyl-1D-myo-inositol 4,5-bisphosphate(20:5(5Z,8Z,11Z,14Z,17Z)/16:0) + ADP <-> 1-Phosphatidyl-1D-myo-inositol 4-phosphate(20:5(5Z,8Z,11Z,14Z,17Z)/16:0) + ATP  (cytosol)

10256. MNXR160804_c
   1-Phosphatidyl-1D-myo-inositol 4,5-bisphosphate(20:5(5Z,8Z,11Z,14Z,17Z)/16:0) + H2O <-> 1-Phosphatidyl-1D-myo-inositol 4-phosphate(20:5(5Z,8Z,11Z,14Z,17Z)/16:0) + phosphate  (cytosol)

10257. MNXR155080_c
   CDP-1,2-diacyl-sn-glycerol(16:1(9Z)/20:5(5Z,8Z,11Z,14Z,17Z)) + myo-inositol <-> Phosphatidylinositol(16:1(9Z)/20:5(5Z,8Z,11Z,14Z,17Z)) + CMP  (cytosol)

10258. MNXR160757_c
   Phosphatidylinositol(16:1(9Z)/20:5(5Z,8Z,11Z,14Z,17Z)) + ATP <-> 1-Phosphatidyl-1D-myo-inositol 3-phosphate(16:1(9Z)/20:5(5Z,8Z,11Z,14Z,17Z)) + ADP  (cytosol)

10259. MNXR160773_c
   Phosphatidylinositol(16:1(9Z)/20:5(5Z,8Z,11Z,14Z,17Z)) + phosphate <-> 1-Phosphatidyl-1D-myo-inositol 3-phosphate(16:1(9Z)/20:5(5Z,8Z,11Z,14Z,17Z)) + H2O  (cytosol)

10260. MNXR160789_c
   Phosphatidylinositol(16:1(9Z)/20:5(5Z,8Z,11Z,14Z,17Z)) + ATP <-> 1-Phosphatidyl-1D-myo-inositol 4-phosphate(16:1(9Z)/20:5(5Z,8Z,11Z,14Z,17Z)) + ADP  (cytosol)

10261. MNXR160730_c
   1-Phosphatidyl-1D-myo-inositol 4,5-bisphosphate(16:1(9Z)/20:5(5Z,8Z,11Z,14Z,17Z)) + ADP <-> 1-Phosphatidyl-1D-myo-inositol 4-phosphate(16:1(9Z)/20:5(5Z,8Z,11Z,14Z,17Z)) + ATP  (cytosol)

10262. MNXR160805_c
   1-Phosphatidyl-1D-myo-inositol 4,5-bisphosphate(16:1(9Z)/20:5(5Z,8Z,11Z,14Z,17Z)) + H2O <-> 1-Phosphatidyl-1D-myo-inositol 4-phosphate(16:1(9Z)/20:5(5Z,8Z,11Z,14Z,17Z)) + phosphate  (cytosol)

10263. MNXR155081_c
   CDP-1,2-diacyl-sn-glycerol(16:1(9Z)/16:1(9Z)) + myo-inositol <-> Phosphatidylinositol(16:1(9Z)/16:1(9Z)) + CMP  (cytosol)

10264. MNXR160758_c
   Phosphatidylinositol(16:1(9Z)/16:1(9Z)) + ATP <-> 1-Phosphatidyl-1D-myo-inositol 3-phosphate(16:1(9Z)/16:1(9Z)) + ADP  (cytosol)

10265. MNXR160774_c
   Phosphatidylinositol(16:1(9Z)/16:1(9Z)) + phosphate <-> 1-Phosphatidyl-1D-myo-inositol 3-phosphate(16:1(9Z)/16:1(9Z)) + H2O  (cytosol)

10266. MNXR160790_c
   Phosphatidylinositol(16:1(9Z)/16:1(9Z)) + ATP <-> 1-Phosphatidyl-1D-myo-inositol 4-phosphate(16:1(9Z)/16:1(9Z)) + ADP  (cytosol)

10267. MNXR160731_c
   1-Phosphatidyl-1D-myo-inositol 4,5-bisphosphate(16:1(9Z)/16:1(9Z)) + ADP <-> 1-Phosphatidyl-1D-myo-inositol 4-phosphate(16:1(9Z)/16:1(9Z)) + ATP  (cytosol)

10268. MNXR160806_c
   1-Phosphatidyl-1D-myo-inositol 4,5-bisphosphate(16:1(9Z)/16:1(9Z)) + H2O <-> 1-Phosphatidyl-1D-myo-inositol 4-phosphate(16:1(9Z)/16:1(9Z)) + phosphate  (cytosol)

10269. MNXR155082_c
   CDP-1,2-diacyl-sn-glycerol(16:1(9Z)/18:2(9Z,12Z)) + myo-inositol <-> Phosphatidylinositol(16:1(9Z)/18:2(9Z,12Z)) + CMP  (cytosol)

10270. MNXR160759_c
   Phosphatidylinositol(16:1(9Z)/18:2(9Z,12Z)) + ATP <-> 1-Phosphatidyl-1D-myo-inositol 3-phosphate(16:1(9Z)/18:2(9Z,12Z)) + ADP  (cytosol)

10271. MNXR160775_c
   Phosphatidylinositol(16:1(9Z)/18:2(9Z,12Z)) + phosphate <-> 1-Phosphatidyl-1D-myo-inositol 3-phosphate(16:1(9Z)/18:2(9Z,12Z)) + H2O  (cytosol)

10272. MNXR160791_c
   Phosphatidylinositol(16:1(9Z)/18:2(9Z,12Z)) + ATP <-> 1-Phosphatidyl-1D-myo-inositol 4-phosphate(16:1(9Z)/18:2(9Z,12Z)) + ADP  (cytosol)

10273. MNXR160732_c
   1-Phosphatidyl-1D-myo-inositol 4,5-bisphosphate(16:1(9Z)/18:2(9Z,12Z)) + ADP <-> 1-Phosphatidyl-1D-myo-inositol 4-phosphate(16:1(9Z)/18:2(9Z,12Z)) + ATP  (cytosol)

10274. MNXR160807_c
   1-Phosphatidyl-1D-myo-inositol 4,5-bisphosphate(16:1(9Z)/18:2(9Z,12Z)) + H2O <-> 1-Phosphatidyl-1D-myo-inositol 4-phosphate(16:1(9Z)/18:2(9Z,12Z)) + phosphate  (cytosol)

10275. MNXR155083_c
   CDP-1,2-diacyl-sn-glycerol(16:1(9Z)/16:0) + myo-inositol <-> Phosphatidylinositol(16:1(9Z)/16:0) + CMP  (cytosol)

10276. MNXR160760_c
   Phosphatidylinositol(16:1(9Z)/16:0) + ATP <-> 1-Phosphatidyl-1D-myo-inositol 3-phosphate(16:1(9Z)/16:0) + ADP  (cytosol)

10277. MNXR160776_c
   Phosphatidylinositol(16:1(9Z)/16:0) + phosphate <-> 1-Phosphatidyl-1D-myo-inositol 3-phosphate(16:1(9Z)/16:0) + H2O  (cytosol)

10278. MNXR160792_c
   Phosphatidylinositol(16:1(9Z)/16:0) + ATP <-> 1-Phosphatidyl-1D-myo-inositol 4-phosphate(16:1(9Z)/16:0) + ADP  (cytosol)

10279. MNXR160733_c
   1-Phosphatidyl-1D-myo-inositol 4,5-bisphosphate(16:1(9Z)/16:0) + ADP <-> 1-Phosphatidyl-1D-myo-inositol 4-phosphate(16:1(9Z)/16:0) + ATP  (cytosol)

10280. MNXR160808_c
   1-Phosphatidyl-1D-myo-inositol 4,5-bisphosphate(16:1(9Z)/16:0) + H2O <-> 1-Phosphatidyl-1D-myo-inositol 4-phosphate(16:1(9Z)/16:0) + phosphate  (cytosol)

10281. MNXR155084_c
   CDP-1,2-diacyl-sn-glycerol(18:2(9Z,12Z)/20:5(5Z,8Z,11Z,14Z,17Z)) + myo-inositol <-> Phosphatidylinositol(18:2(9Z,12Z)/20:5(5Z,8Z,11Z,14Z,17Z)) + CMP  (cytosol)

10282. MNXR160761_c
   Phosphatidylinositol(18:2(9Z,12Z)/20:5(5Z,8Z,11Z,14Z,17Z)) + ATP <-> 1-Phosphatidyl-1D-myo-inositol 3-phosphate(18:2(9Z,12Z)/20:5(5Z,8Z,11Z,14Z,17Z)) + ADP  (cytosol)

10283. MNXR160777_c
   Phosphatidylinositol(18:2(9Z,12Z)/20:5(5Z,8Z,11Z,14Z,17Z)) + phosphate <-> 1-Phosphatidyl-1D-myo-inositol 3-phosphate(18:2(9Z,12Z)/20:5(5Z,8Z,11Z,14Z,17Z)) + H2O  (cytosol)

10284. MNXR160793_c
   Phosphatidylinositol(18:2(9Z,12Z)/20:5(5Z,8Z,11Z,14Z,17Z)) + ATP <-> 1-Phosphatidyl-1D-myo-inositol 4-phosphate(18:2(9Z,12Z)/20:5(5Z,8Z,11Z,14Z,17Z)) + ADP  (cytosol)

10285. MNXR160735_c
   1-Phosphatidyl-1D-myo-inositol 4,5-bisphosphate(18:2(9Z,12Z)/20:5(5Z,8Z,11Z,14Z,17Z)) + ADP <-> 1-Phosphatidyl-1D-myo-inositol 4-phosphate(18:2(9Z,12Z)/20:5(5Z,8Z,11Z,14Z,17Z)) + ATP  (cytosol)

10286. MNXR160809_c
   1-Phosphatidyl-1D-myo-inositol 4,5-bisphosphate(18:2(9Z,12Z)/20:5(5Z,8Z,11Z,14Z,17Z)) + H2O <-> 1-Phosphatidyl-1D-myo-inositol 4-phosphate(18:2(9Z,12Z)/20:5(5Z,8Z,11Z,14Z,17Z)) + phosphate  (cytosol)

10287. MNXR155085_c
   CDP-1,2-diacyl-sn-glycerol(18:2(9Z,12Z)/16:1(9Z)) + myo-inositol <-> Phosphatidylinositol(18:2(9Z,12Z)/16:1(9Z)) + CMP  (cytosol)

10288. MNXR160762_c
   Phosphatidylinositol(18:2(9Z,12Z)/16:1(9Z)) + ATP <-> 1-Phosphatidyl-1D-myo-inositol 3-phosphate(18:2(9Z,12Z)/16:1(9Z)) + ADP  (cytosol)

10289. MNXR160778_c
   Phosphatidylinositol(18:2(9Z,12Z)/16:1(9Z)) + phosphate <-> 1-Phosphatidyl-1D-myo-inositol 3-phosphate(18:2(9Z,12Z)/16:1(9Z)) + H2O  (cytosol)

10290. MNXR160794_c
   Phosphatidylinositol(18:2(9Z,12Z)/16:1(9Z)) + ATP <-> 1-Phosphatidyl-1D-myo-inositol 4-phosphate(18:2(9Z,12Z)/16:1(9Z)) + ADP  (cytosol)

10291. MNXR160736_c
   1-Phosphatidyl-1D-myo-inositol 4,5-bisphosphate(18:2(9Z,12Z)/16:1(9Z)) + ADP <-> 1-Phosphatidyl-1D-myo-inositol 4-phosphate(18:2(9Z,12Z)/16:1(9Z)) + ATP  (cytosol)

10292. MNXR160810_c
   1-Phosphatidyl-1D-myo-inositol 4,5-bisphosphate(18:2(9Z,12Z)/16:1(9Z)) + H2O <-> 1-Phosphatidyl-1D-myo-inositol 4-phosphate(18:2(9Z,12Z)/16:1(9Z)) + phosphate  (cytosol)

10293. MNXR155086_c
   CDP-1,2-diacyl-sn-glycerol(18:2(9Z,12Z)/18:2(9Z,12Z)) + myo-inositol <-> Phosphatidylinositol(18:2(9Z,12Z)/18:2(9Z,12Z)) + CMP  (cytosol)

10294. MNXR160763_c
   Phosphatidylinositol(18:2(9Z,12Z)/18:2(9Z,12Z)) + ATP <-> 1-Phosphatidyl-1D-myo-inositol 3-phosphate(18:2(9Z,12Z)/18:2(9Z,12Z)) + ADP  (cytosol)

10295. MNXR160779_c
   Phosphatidylinositol(18:2(9Z,12Z)/18:2(9Z,12Z)) + phosphate <-> 1-Phosphatidyl-1D-myo-inositol 3-phosphate(18:2(9Z,12Z)/18:2(9Z,12Z)) + H2O  (cytosol)

10296. MNXR160795_c
   Phosphatidylinositol(18:2(9Z,12Z)/18:2(9Z,12Z)) + ATP <-> 1-Phosphatidyl-1D-myo-inositol 4-phosphate(18:2(9Z,12Z)/18:2(9Z,12Z)) + ADP  (cytosol)

10297. MNXR160737_c
   1-Phosphatidyl-1D-myo-inositol 4,5-bisphosphate(18:2(9Z,12Z)/18:2(9Z,12Z)) + ADP <-> 1-Phosphatidyl-1D-myo-inositol 4-phosphate(18:2(9Z,12Z)/18:2(9Z,12Z)) + ATP  (cytosol)

10298. MNXR160811_c
   1-Phosphatidyl-1D-myo-inositol 4,5-bisphosphate(18:2(9Z,12Z)/18:2(9Z,12Z)) + H2O <-> 1-Phosphatidyl-1D-myo-inositol 4-phosphate(18:2(9Z,12Z)/18:2(9Z,12Z)) + phosphate  (cytosol)

10299. MNXR155087_c
   CDP-1,2-diacyl-sn-glycerol(18:2(9Z,12Z)/16:0) + myo-inositol <-> Phosphatidylinositol(18:2(9Z,12Z)/16:0) + CMP  (cytosol)

10300. MNXR160764_c
   Phosphatidylinositol(18:2(9Z,12Z)/16:0) + ATP <-> 1-Phosphatidyl-1D-myo-inositol 3-phosphate(18:2(9Z,12Z)/16:0) + ADP  (cytosol)

10301. MNXR160780_c
   Phosphatidylinositol(18:2(9Z,12Z)/16:0) + phosphate <-> 1-Phosphatidyl-1D-myo-inositol 3-phosphate(18:2(9Z,12Z)/16:0) + H2O  (cytosol)

10302. MNXR160796_c
   Phosphatidylinositol(18:2(9Z,12Z)/16:0) + ATP <-> 1-Phosphatidyl-1D-myo-inositol 4-phosphate(18:2(9Z,12Z)/16:0) + ADP  (cytosol)

10303. MNXR160738_c
   1-Phosphatidyl-1D-myo-inositol 4,5-bisphosphate(18:2(9Z,12Z)/16:0) + ADP <-> 1-Phosphatidyl-1D-myo-inositol 4-phosphate(18:2(9Z,12Z)/16:0) + ATP  (cytosol)

10304. MNXR160812_c
   1-Phosphatidyl-1D-myo-inositol 4,5-bisphosphate(18:2(9Z,12Z)/16:0) + H2O <-> 1-Phosphatidyl-1D-myo-inositol 4-phosphate(18:2(9Z,12Z)/16:0) + phosphate  (cytosol)

10305. MNXR155088_c
   CDP-1,2-diacyl-sn-glycerol(16:0/20:5(5Z,8Z,11Z,14Z,17Z)) + myo-inositol <-> Phosphatidylinositol(16:0/20:5(5Z,8Z,11Z,14Z,17Z)) + CMP  (cytosol)

10306. MNXR160765_c
   Phosphatidylinositol(16:0/20:5(5Z,8Z,11Z,14Z,17Z)) + ATP <-> 1-Phosphatidyl-1D-myo-inositol 3-phosphate(16:0/20:5(5Z,8Z,11Z,14Z,17Z)) + ADP  (cytosol)

10307. MNXR160781_c
   Phosphatidylinositol(16:0/20:5(5Z,8Z,11Z,14Z,17Z)) + phosphate <-> 1-Phosphatidyl-1D-myo-inositol 3-phosphate(16:0/20:5(5Z,8Z,11Z,14Z,17Z)) + H2O  (cytosol)

10308. MNXR160797_c
   Phosphatidylinositol(16:0/20:5(5Z,8Z,11Z,14Z,17Z)) + ATP <-> 1-Phosphatidyl-1D-myo-inositol 4-phosphate(16:0/20:5(5Z,8Z,11Z,14Z,17Z)) + ADP  (cytosol)

10309. MNXR160739_c
   1-Phosphatidyl-1D-myo-inositol 4,5-bisphosphate(16:0/20:5(5Z,8Z,11Z,14Z,17Z)) + ADP <-> 1-Phosphatidyl-1D-myo-inositol 4-phosphate(16:0/20:5(5Z,8Z,11Z,14Z,17Z)) + ATP  (cytosol)

10310. MNXR160813_c
   1-Phosphatidyl-1D-myo-inositol 4,5-bisphosphate(16:0/20:5(5Z,8Z,11Z,14Z,17Z)) + H2O <-> 1-Phosphatidyl-1D-myo-inositol 4-phosphate(16:0/20:5(5Z,8Z,11Z,14Z,17Z)) + phosphate  (cytosol)

10311. MNXR155089_c
   CDP-1,2-diacyl-sn-glycerol(16:0/16:1(9Z)) + myo-inositol <-> Phosphatidylinositol(16:0/16:1(9Z)) + CMP  (cytosol)

10312. MNXR160766_c
   Phosphatidylinositol(16:0/16:1(9Z)) + ATP <-> 1-Phosphatidyl-1D-myo-inositol 3-phosphate(16:0/16:1(9Z)) + ADP  (cytosol)

10313. MNXR160782_c
   Phosphatidylinositol(16:0/16:1(9Z)) + phosphate <-> 1-Phosphatidyl-1D-myo-inositol 3-phosphate(16:0/16:1(9Z)) + H2O  (cytosol)

10314. MNXR160798_c
   Phosphatidylinositol(16:0/16:1(9Z)) + ATP <-> 1-Phosphatidyl-1D-myo-inositol 4-phosphate(16:0/16:1(9Z)) + ADP  (cytosol)

10315. MNXR160740_c
   1-Phosphatidyl-1D-myo-inositol 4,5-bisphosphate(16:0/16:1(9Z)) + ADP <-> 1-Phosphatidyl-1D-myo-inositol 4-phosphate(16:0/16:1(9Z)) + ATP  (cytosol)

10316. MNXR160814_c
   1-Phosphatidyl-1D-myo-inositol 4,5-bisphosphate(16:0/16:1(9Z)) + H2O <-> 1-Phosphatidyl-1D-myo-inositol 4-phosphate(16:0/16:1(9Z)) + phosphate  (cytosol)

10317. MNXR155090_c
   CDP-1,2-diacyl-sn-glycerol(16:0/18:2(9Z,12Z)) + myo-inositol <-> Phosphatidylinositol(16:0/18:2(9Z,12Z)) + CMP  (cytosol)

10318. MNXR160767_c
   Phosphatidylinositol(16:0/18:2(9Z,12Z)) + ATP <-> 1-Phosphatidyl-1D-myo-inositol 3-phosphate(16:0/18:2(9Z,12Z)) + ADP  (cytosol)

10319. MNXR160783_c
   Phosphatidylinositol(16:0/18:2(9Z,12Z)) + phosphate <-> 1-Phosphatidyl-1D-myo-inositol 3-phosphate(16:0/18:2(9Z,12Z)) + H2O  (cytosol)

10320. MNXR160799_c
   Phosphatidylinositol(16:0/18:2(9Z,12Z)) + ATP <-> 1-Phosphatidyl-1D-myo-inositol 4-phosphate(16:0/18:2(9Z,12Z)) + ADP  (cytosol)

10321. MNXR160741_c
   1-Phosphatidyl-1D-myo-inositol 4,5-bisphosphate(16:0/18:2(9Z,12Z)) + ADP <-> 1-Phosphatidyl-1D-myo-inositol 4-phosphate(16:0/18:2(9Z,12Z)) + ATP  (cytosol)

10322. MNXR160815_c
   1-Phosphatidyl-1D-myo-inositol 4,5-bisphosphate(16:0/18:2(9Z,12Z)) + H2O <-> 1-Phosphatidyl-1D-myo-inositol 4-phosphate(16:0/18:2(9Z,12Z)) + phosphate  (cytosol)

10323. MNXR155091_c
   CDP-1,2-diacyl-sn-glycerol(16:0/16:0) + myo-inositol <-> Phosphatidylinositol(16:0/16:0) + CMP  (cytosol)

10324. MNXR160768_c
   Phosphatidylinositol(16:0/16:0) + ATP <-> 1-Phosphatidyl-1D-myo-inositol 3-phosphate(16:0/16:0) + ADP  (cytosol)

10325. MNXR160784_c
   Phosphatidylinositol(16:0/16:0) + phosphate <-> 1-Phosphatidyl-1D-myo-inositol 3-phosphate(16:0/16:0) + H2O  (cytosol)

10326. MNXR160800_c
   Phosphatidylinositol(16:0/16:0) + ATP <-> 1-Phosphatidyl-1D-myo-inositol 4-phosphate(16:0/16:0) + ADP  (cytosol)

10327. MNXR160742_c
   1-Phosphatidyl-1D-myo-inositol 4,5-bisphosphate(16:0/16:0) + ADP <-> 1-Phosphatidyl-1D-myo-inositol 4-phosphate(16:0/16:0) + ATP  (cytosol)

10328. MNXR160816_c
   1-Phosphatidyl-1D-myo-inositol 4,5-bisphosphate(16:0/16:0) + H2O <-> 1-Phosphatidyl-1D-myo-inositol 4-phosphate(16:0/16:0) + phosphate  (cytosol)

10329. MNXR155092_c
   CDP diacylglycerol(plasmodium,C16:0,C16:0) + myo-inositol <-> Phosphatidyl inositol(plasmodium,C16:0,C16:0) + CMP  (cytosol)

10330. MNXR155093_c
   CDP diacylglycerol(plasmodium,C16:0,C18:0) + myo-inositol <-> Phosphatidyl inositol(plasmodium,C16:0,C18:0) + CMP  (cytosol)

10331. MNXR155094_c
   CDP diacylglycerol(plasmodium,C16:0,C18:1) + myo-inositol <-> Phosphatidyl inositol(plasmodium,C16:0,C18:1) + CMP  (cytosol)

10332. MNXR160745_c
   1-Phosphatidyl-1D-myo-inositol3-phosphate(plasmodium,C16:0,C18:1) + ADP <-> Phosphatidyl inositol(plasmodium,C16:0,C18:1) + ATP  (cytosol)

10333. MNXR160747_c
   1-Phosphatidyl-1D-myo-inositol4-phosphate(plasmodium,C16:0,C18:1) + ADP <-> Phosphatidyl inositol(plasmodium,C16:0,C18:1) + ATP  (cytosol)

10334. MNXR155095_c
   CDP diacylglycerol(plasmodium,C18:0,C18:0) + myo-inositol <-> Phosphatidyl inositol(plasmodium,C18:0,C18:0) + CMP  (cytosol)

10335. MNXR155096_c
   CDP diacylglycerol(plasmodium,C18:0,C18:1) + myo-inositol <-> Phosphatidyl inositol(plasmodium,C18:0,C18:1) + CMP  (cytosol)

10336. MNXR160743_c
   N-Acetyl-D-glucosaminyl phosphatidyl inositol(plasmodium,C18:0,C18:1) + UDP <-> Phosphatidyl inositol(plasmodium,C18:0,C18:1) + UDP-N-acetyl-alpha-D-glucosamine  (cytosol)

10337. MNXR160746_c
   1-Phosphatidyl-1D-myo-inositol3-phosphate(plasmodium,C18:0,C18:1) + ADP <-> Phosphatidyl inositol(plasmodium,C18:0,C18:1) + ATP  (cytosol)

10338. MNXR160748_c
   1-Phosphatidyl-1D-myo-inositol4-phosphate(plasmodium,C18:0,C18:1) + ADP <-> Phosphatidyl inositol(plasmodium,C18:0,C18:1) + ATP  (cytosol)

10339. MNXR157944_c
   GDP-beta-L-colitose + N-acetyl-alpha-D-galactosaminyl-diphospho-ditrans,octacis-undecaprenol + 2 GDP-alpha-D-mannose + UDP-N-acetyl-alpha-D-glucosamine <-> Cytoplasmic O antigen group O:18 repeat unit on undecaprenyl diphosphate carrier + UDP + 3 GDP  (cytosol)

10340. MNXR160002_c
   Periplasmic O antigen group O:50 polysaccharide with a short chain length (15 repeat units) + 4 undecaprenyl diphosphate <-> 5 Cytoplasmic O antigen group O:18 repeat unit on undecaprenyl diphosphate carrier  (cytosol)

10341. MNXR157945_c
   Periplasmic O antigen group O:51 repeat unit on undecaprenyl diphosphate carrier + 4 UDP <-> UDP-N-acetyl-alpha-D-galactosamine + N-acetyl-alpha-D-glucosaminyl-di-trans,octa-cis-undecaprenyl diphosphate + UDP-N-acetyl-alpha-D-glucosamine + UDP-alpha-D-glucose + UDP-alpha-D-galactose  (cytosol)

10342. MNXR113945_c
   UDP-N-acetyl-alpha-D-galactosamine + 3-O-[N-Acetyl-beta-D-glucosaminyl-(1->4)-alpha-D-mannosyl]-L-threonyl-[protein] <-> UDP + 3-O-[N-Acetyl-beta-D-galactosaminyl-(1->3)-N-acetyl-beta-D-glucosaminyl-(1->4)-alpha-D-mannosyl]-L-threonyl-[protein]  (cytosol)

10343. MNXR114697_c
   3-O-[N-Acetyl-beta-D-galactosaminyl-(1->3)-N-acetyl-beta-D-glucosaminyl-(1->4)-alpha-D-mannosyl]-L-threonyl-[protein] + ATP <-> 3-O-[N-Acetyl-beta-D-galactosaminyl-(1->3)-N-acetyl-beta-D-glucosaminyl-(1->4)-alpha-D-(6-phospho)mannosyl]-L-threonyl-[protein] + ADP  (cytosol)

10344. MNXR115112_c
   UDP-N-acetyl-alpha-D-galactosamine + 3-O-(beta-D-glucuronosyl-(1->3)-beta-D-galactosyl-(1->3)-beta-D-galactosyl-(1->4)-beta-D-xylosyl)-L-serine residue <-> UDP + a 3-O-[beta-D-GalNAc-(1->4)-beta-D-GlcA-(1->3)-beta-D-Gal-(1->3)-beta-D-Gal-(1->4)-beta-D-Xyl]-L-seryl-[protein]  (cytosol)

10345. MNXR186032_c
   UDP <-> UDP-alpha-D-glucuronate + a 3-O-[beta-D-GalNAc-(1->4)-beta-D-GlcA-(1->3)-beta-D-Gal-(1->3)-beta-D-Gal-(1->4)-beta-D-Xyl]-L-seryl-[protein]  (cytosol)

10346. MNXR158098_c
   Hyocholic acid-6glucuronide, HCA-6G + UDP <-> Hyocholic acid + UDP-alpha-D-glucuronate  (cytosol)

10347. MNXR158104_c
   Hyodeoxycholic acid-24glucuronide, HDCA-24G + UDP <-> UDP-alpha-D-glucuronate + Hyodesoxycholic Acid  (cytosol)

10348. MNXR158106_c
   Hyodeoxycholic acid-6glucuronide, HDCA-6G + UDP <-> UDP-alpha-D-glucuronate + Hyodesoxycholic Acid  (cytosol)

10349. MNXR158953_c
   Ibuprofen-S + UDP-alpha-D-glucuronate <-> UDP + Ibuprofen acyl glucuronide  (cytosol)

10350. MNXR159090_c
   Lithocholic acid-24glucuronide, CDCA-24G + UDP <-> UDP-alpha-D-glucuronate + lithocholate  (cytosol)

10351. MNXR159092_c
   Lithocholic acid-3glucuronide, CDCA-3G + UDP <-> UDP-alpha-D-glucuronate + lithocholate  (cytosol)

10352. MNXR159461_c
   UDP + Losartan-N1-glucuronide <-> UDP-alpha-D-glucuronate + losartan  (cytosol)

10353. MNXR159464_c
   UDP + Losartan-M4 (glucuronide derivative) <-> UDP-alpha-D-glucuronate + losartan carboxylic acid  (cytosol)

10354. MNXR159466_c
   UDP + Losartan-N2-glucuronide / Losartan-M7 <-> UDP-alpha-D-glucuronate + losartan  (cytosol)

10355. MNXR159578_c
   UDP + Midazolam-glucuronide <-> H(+) + UDP-alpha-D-glucuronate + midazolam  (cytosol)

10356. MNXR162407_c
   2 UDP + Pitavastatin-glucuronide <-> 2 UDP-alpha-D-glucuronate + Pitavastatin  (cytosol)

10357. MNXR162420_c
   UDP + Pravastatin glucuronide <-> UDP-alpha-D-glucuronate + pravastatin sodium  (cytosol)

10358. MNXR162609_c
   2 UDP + Rosuvastatin-glucuronide <-> 2 UDP-alpha-D-glucuronate + Rosuvastatin  (cytosol)

10359. MNXR162727_c
   UDP + Simvastatin-acyl-glucuronide <-> UDP-alpha-D-glucuronate + Simvastatin dihydroxy acid form  (cytosol)

10360. MNXR163113_c
   UDP + Thiomethyl-sulphoxide-acetaminophen-glucuronide <-> UDP-alpha-D-glucuronate + Thiomethyl-sulphoxide-conjugate-acetaminophen  (cytosol)

10361. MNXR163197_c
   H(+) + UDP + Dopamine-3-O-Glucuronide <-> UDP-alpha-D-glucuronate + dopamine  (cytosol)

10362. MNXR163198_c
   H(+) + UDP + Dopamine glucuronide <-> UDP-alpha-D-glucuronate + dopamine  (cytosol)

10363. MNXR163204_c
   NADH + CO2 + Udp-ribose <-> 2 H(+) + UDP-alpha-D-glucuronate + NAD(+) + H2O  (cytosol)

10364. MNXR163649_c
   UDP + Dolichyl beta-D-glucuronosyl-(1->3)-beta-D-glucosyl phosphate <-> UDP-alpha-D-glucuronate + dolichyl beta-D-glucosyl phosphate  (cytosol)

10365. MNXR164288_c
   C8-beta-glucuronosyl-bilirubin-IX alpha + UDP <-> UDP-alpha-D-glucuronate + bilirubin IXalpha  (cytosol)

10366. MNXR164290_c
   C8-beta-glucuronosyl-bilirubin-IX alpha + UDP-alpha-D-glucuronate <-> UDP + bilirubin-bisglucuronoside  (cytosol)

10367. MNXR144535_c
   bilirubin-bisglucuronoside + 2 H2O <-> 2 D-glucuronate + D-Urobilinogen  (cytosol)

10368. MNXR135477_c
   D-glucuronate + N,6-O-Disulfo-D-glucosamine <-> H2O  (cytosol)

10369. MNXR135641_c
   D-glucuronate <-> H2O  (cytosol)

10370. MNXR143342_c
   D-glucuronate + alpha-CEHC <-> Alpha-CEHC-glucuronide + H2O  (cytosol)

10371. MNXR144756_c
   bilirubin-bisglucuronoside + Donor + 2 H2O <-> 2 D-glucuronate + D-Urobilinogen + Acceptor  (cytosol)

10372. MNXR144915_c
   3 AH2 + bilirubin-bisglucuronoside + 2 H2O <-> 2 D-glucuronate + D-Urobilinogen + 3 A  (cytosol)

10373. MNXR145150_c
   1-phospho-alpha-D-glucuronate + H2O <-> D-glucuronate + phosphate  (cytosol)

10374. MNXR147333_c
   H(+) + 1-phospho-alpha-D-glucuronate + ADP <-> D-glucuronate + ATP  (cytosol)

10375. MNXR147335_c
   a beta-D-glucuronoside + H2O <-> D-glucuronate + Alcohol  (cytosol)

10376. MNXR147336_c
   a beta-D-glucuronoside + H2O <-> D-glucuronate + an alcohol  (cytosol)

10377. MNXR147337_c
   a beta-D-glucuronoside + H2O <-> D-glucuronate + Alcohol  (cytosol)

10378. MNXR147338_c
   D-glucuronate + Alcohol <-> an alpha-D-glucuronoside + H2O  (cytosol)

10379. MNXR147339_c
   D-glucuronate + an alcohol <-> an alpha-D-glucuronoside + H2O  (cytosol)

10380. MNXR166063_c
   D-glucuronate + a ribonucleoside <-> an alpha-D-glucuronoside + H2O  (cytosol)

10381. MNXR147340_c
   D-glucuronate + Alcohol <-> alpha-D-Glucuronoside + H2O  (cytosol)

10382. MNXR173212_c
   beta-D-glucuronate + Alcohol <-> alpha-D-Glucuronoside + H2O  (cytosol)

10383. MNXR147341_c
   H(+) + D-glucuronate <-> D-Glucurono-6,2-lactone + H2O  (cytosol)

10384. MNXR147342_c
   H(+) + D-glucuronate <-> D-glucurono-6,2-lactone + H2O  (cytosol)

10385. MNXR173216_c
   H(+) + beta-D-glucuronate <-> D-glucurono-6,2-lactone + H2O  (cytosol)

10386. MNXR178054_c
   H(+) + aldehydo-D-glucuronate <-> D-glucurono-6,2-lactone + H2O  (cytosol)

10387. MNXR154825_c
   2 H(+) + 2 D-glucuronate + 7-[4-[anilino(oxo)methyl]-2-(4-fluorophenyl)-3-phenyl-5-propan-2-yl-1-pyrrolyl]-3,5-dihydroxyheptanoic acid <-> Atorvastatin-ether-glucuronide -G1 + 2 H2O  (cytosol)

10388. MNXR154832_c
   H(+) + D-glucuronate + Atorvastatin-lactone <-> Atorvastatin-acyl-glucuronide / G2  (cytosol)

10389. MNXR154834_c
   H(+) + D-glucuronate + Atorvastatin-lactone <-> Atorvastatin-lactone-ether-glucuronide / G3 + H2O  (cytosol)

10390. MNXR155372_c
   H(+) + D-glucuronate + Cerivastatin-M1 <-> Cerivastatin-M1-glucuronide + H2O  (cytosol)

10391. MNXR155374_c
   (S)-S-adenosyl-L-methionine + Cerivastatin-M1-glucuronide <-> 2 H(+) + S-adenosyl-L-homocysteine + D-glucuronate + Cerivastatin-M22  (cytosol)

10392. MNXR154177_c
   (S)-S-adenosyl-L-methionine + 6-methoxy-3-methyl-2-all-trans-octaprenyl-1,4-benzoquinol <-> S-adenosyl-L-homocysteine + ubiquinone-8  (cytosol)

10393. MNXR154376_c
   1,2-Diacyl-sn-glycerol(20:5(5Z,8Z,11Z,14Z,17Z)/20:5(5Z,8Z,11Z,14Z,17Z)) + 4 (S)-S-adenosyl-L-methionine <-> Diacylglyceryl-N,N,N-trimethyl-beta-alanine (20:5(5Z,8Z,11Z,14Z,17Z)/20:5(5Z,8Z,11Z,14Z,17Z)) + S-methyl-5'-thioadenosine + 3 S-adenosyl-L-homocysteine  (cytosol)

10394. MNXR154377_c
   1,2-Diacyl-sn-glycerol(20:5(5Z,8Z,11Z,14Z,17Z)/16:1(9Z)) + 4 (S)-S-adenosyl-L-methionine <-> Diacylglyceryl-N,N,N-trimethyl-beta-alanine (20:5(5Z,8Z,11Z,14Z,17Z)/16:1(9Z)) + S-methyl-5'-thioadenosine + 3 S-adenosyl-L-homocysteine  (cytosol)

10395. MNXR154378_c
   1,2-Diacyl-sn-glycerol(20:5(5Z,8Z,11Z,14Z,17Z)/18:2(9Z,12Z)) + 4 (S)-S-adenosyl-L-methionine <-> Diacylglyceryl-N,N,N-trimethyl-beta-alanine (20:5(5Z,8Z,11Z,14Z,17Z)/18:2(9Z,12Z)) + S-methyl-5'-thioadenosine + 3 S-adenosyl-L-homocysteine  (cytosol)

10396. MNXR158191_c
   Histidine D + (S)-S-adenosyl-L-methionine <-> Staphylopine intermediate + S-methyl-5'-thioadenosine  (cytosol)

10397. MNXR163277_c
   staphylopine + NADP(+) + H2O <-> Staphylopine intermediate + pyruvate + NADPH  (cytosol)

10398. MNXR109665_c
   H(+) + pyruvate + 2-formylindan-1-one <-> 2-Hydroxy-4-(1-oxo-1,3-dihydro-2H-inden-2-ylidene)-but-2-enoic acid + H2O  (cytosol)

10399. MNXR109558_c
   3,4-dihydroxyfluorene + O2 <-> 2-Hydroxy-4-(1-oxo-1,3-dihydro-2H-inden-2-ylidene)-but-2-enoic acid  (cytosol)

10400. MNXR109671_c
   H(+) + pyruvate + 1-formylindan-2-one <-> 2-Hydroxy-4-(2-oxo-1,3-dihydro-2H-inden-1-ylidene)but-2-enoic acid + H2O  (cytosol)

10401. MNXR109560_c
   1,2-dihydroxyfluorene + O2 <-> 2-Hydroxy-4-(2-oxo-1,3-dihydro-2H-inden-1-ylidene)but-2-enoic acid  (cytosol)

10402. MNXR109734_c
   H(+) + pyruvate + 1-hydroxy-2-naphthaldehyde <-> cis-4-(1'-Hydroxynaphth-2'-yl)-2-oxobut-3-enoate + H2O  (cytosol)

10403. MNXR109730_c
   2-Hydroxy-2H-benzo[h]chromene-2-carboxylate <-> cis-4-(1'-Hydroxynaphth-2'-yl)-2-oxobut-3-enoate  (cytosol)

10404. MNXR110648_c
   H(+) + pyruvate + 3-formylsalicylic acid <-> 2-hydroxy-3-carboxybenzylidenepyruvic acid + H2O  (cytosol)

10405. MNXR110647_c
   2-Carboxy-2-hydroxy-8-carboxychromene <-> 2-hydroxy-3-carboxybenzylidenepyruvic acid  (cytosol)

10406. MNXR110659_c
   H(+) + pyruvate + 4-hydroxymethylsalicylaldehyde <-> 2-Hydroxy-4-hydroxymethylbenzalpyruvate + H2O  (cytosol)

10407. MNXR110658_c
   2-Hydroxy-7-hydroxymethylchromene-2-carboxylate <-> 2-Hydroxy-4-hydroxymethylbenzalpyruvate  (cytosol)

10408. MNXR111285_c
   pyruvate + 3-Hydroxy-2-naphthoate <-> 4-(3-Hydroxy-2-naphthyl)-2-oxobut-3-enoic acid + 2 H2O  (cytosol)

10409. MNXR111286_c
   6,7-Benzocoumarin <-> 4-(3-Hydroxy-2-naphthyl)-2-oxobut-3-enoic acid  (cytosol)

10410. MNXR111294_c
   1,2-Anthracenediol + O2 <-> 4-(3-Hydroxy-2-naphthyl)-2-oxobut-3-enoic acid  (cytosol)

10411. MNXR111306_c
   2-formylbenzoate + pyruvate <-> (3Z)-4-(2-carboxyphenyl)-2-oxobut-3-enoate + H2O  (cytosol)

10412. MNXR111255_c
   1-hydroxy-2-naphthoate + O2 <-> H(+) + (3Z)-4-(2-carboxyphenyl)-2-oxobut-3-enoate  (cytosol)

10413. MNXR111771_c
   3-phosphonopyruvate + H2O <-> H(+) + pyruvate + phosphate  (cytosol)

10414. MNXR111808_c
   Isoniazid pyruvate + H2O <-> H(+) + pyruvate + isoniazid  (cytosol)

10415. MNXR112175_c
   pyruvate + NH4(+) + p-Hydroxyphenylacetothiohydroximate <-> S-(Hydroxyphenylacetothiohydroximoyl)-L-cysteine + H2O  (cytosol)